# Terpenoid backbone biosynthesis - Bacillus sp. BH072
KEGG pathway bacb00900
Organism: Bacillus sp. BH072 (Prokaryotes > Bacteria > Bacilli > Bacillus)
The steps and any description are KEGG's general ones. This genome's genes are matched to them by orthology.
Class: Metabolism > Metabolism of terpenoids and polyketides

C5 isoprenoid biosynthesis, non-mevalonate pathway (module M00096, complete in this genome)
1) D-Glyceraldehyde 3-phosphate + Pyruvate <=> 1-Deoxy-D-xylulose 5-phosphate. Pyruvate + D-Glyceraldehyde 3-phosphate <=> 1-Deoxy-D-xylulose 5-phosphate + CO2 (R05636, EC 2.2.1.7). Catalysed by 1-deoxy-D-xylulose-5-phosphate synthase: OY17_14575.
2) 1-Deoxy-D-xylulose 5-phosphate => 2-C-Methyl-D-erythritol 4-phosphate. 2-C-Methyl-D-erythritol 4-phosphate + NADP+ <=> 1-Deoxy-D-xylulose 5-phosphate + NADPH + H+ (R05688, EC 1.1.1.267). Catalysed by 1-deoxy-D-xylulose-5-phosphate reductoisomerase: OY17_11275.
3) 2-C-Methyl-D-erythritol 4-phosphate => 4-(Cytidine 5'-diphospho)-2-C-methyl-D-erythritol. 2-C-Methyl-D-erythritol 4-phosphate + CTP <=> 4-(Cytidine 5'-diphospho)-2-C-methyl-D-erythritol + Diphosphate (R05633, EC 2.7.7.60). Catalysed by 2-C-methyl-D-erythritol 4-phosphate cytidylyltransferase: OY17_03330.
4) 4-(Cytidine 5'-diphospho)-2-C-methyl-D-erythritol => 2-Phospho-4-(cytidine 5'-diphospho)-2-C-methyl-D-erythritol. 4-(Cytidine 5'-diphospho)-2-C-methyl-D-erythritol + ATP <=> 2-Phospho-4-(cytidine 5'-diphospho)-2-C-methyl-D-erythritol + ADP (R05634, EC 2.7.1.148). Catalysed by 4-diphosphocytidyl-2-C-methyl-D-erythritol kinase: ipk (OY17_03025).
5) 2-Phospho-4-(cytidine 5'-diphospho)-2-C-methyl-D-erythritol => 2-C-Methyl-D-erythritol 2,4-cyclodiphosphate. 2-Phospho-4-(cytidine 5'-diphospho)-2-C-methyl-D-erythritol <=> 2-C-Methyl-D-erythritol 2,4-cyclodiphosphate + CMP (R05637, EC 4.6.1.12). Catalysed by 2-C-methyl-D-erythritol 2,4-cyclodiphosphate synthase: OY17_03335.
6) 2-C-Methyl-D-erythritol 2,4-cyclodiphosphate => 1-Hydroxy-2-methyl-2-butenyl 4-diphosphate. 2-C-Methyl-D-erythritol 2,4-cyclodiphosphate + 2 Reduced ferredoxin <=> 1-Hydroxy-2-methyl-2-butenyl 4-diphosphate + H2O + 2 Oxidized ferredoxin (R08689, EC 1.17.7.1). Catalysed by (E)-4-hydroxy-3-methylbut-2-enyl-diphosphate synthase: OY17_14945. Alternatively: 1-Hydroxy-2-methyl-2-butenyl 4-diphosphate + H2O + Oxidized flavodoxin <=> 2-C-Methyl-D-erythritol 2,4-cyclodiphosphate + Reduced flavodoxin (R10859, EC 1.17.7.3). Catalysed by (E)-4-hydroxy-3-methylbut-2-enyl-diphosphate synthase: OY17_14945.
7) 1-Hydroxy-2-methyl-2-butenyl 4-diphosphate => Isopentenyl diphosphate. 1-Hydroxy-2-methyl-2-butenyl 4-diphosphate + 2 Reduced ferredoxin + 2 H+ <=> Isopentenyl diphosphate + 2 Oxidized ferredoxin + H2O (R05884, EC 1.17.7.4). Catalysed by 4-hydroxy-3-methylbut-2-en-1-yl diphosphate reductase: OY17_14990.
8) Isopentenyl diphosphate <=> Dimethylallyl diphosphate (R01123, EC 5.3.3.2). Catalysed by isopentenyl-diphosphate Delta-isomerase: OY17_13790.

C10-C20 isoprenoid biosynthesis, bacteria (module M00364, complete in this genome)
1) Dimethylallyl diphosphate + Isopentenyl diphosphate => Geranyl diphosphate. Dimethylallyl diphosphate + Isopentenyl diphosphate <=> Diphosphate + Geranyl diphosphate (R01658, EC 2.5.1.1). Catalysed by geranylgeranyl diphosphate synthase, type II: OY17_14580.
2) Geranyl diphosphate + Isopentenyl diphosphate => trans,trans-Farnesyl diphosphate. Geranyl diphosphate + Isopentenyl diphosphate <=> Diphosphate + trans,trans-Farnesyl diphosphate (R02003, EC 2.5.1.10). Catalysed by geranylgeranyl diphosphate synthase, type II: OY17_14580.
3) trans,trans-Farnesyl diphosphate + Isopentenyl diphosphate => Geranylgeranyl diphosphate. trans,trans-Farnesyl diphosphate + Isopentenyl diphosphate <=> Diphosphate + Geranylgeranyl diphosphate (R02061, EC 2.5.1.29). Catalysed by geranylgeranyl diphosphate synthase, type II: OY17_14580.

Further reactions
- Acetyl-CoA <=> Acetoacetyl-CoA. 2 Acetyl-CoA <=> CoA + Acetoacetyl-CoA (R00238, EC 2.3.1.9). Catalysed by acetyl-CoA C-acetyltransferase: OY17_07955, OY17_14495.
- trans-Anhydromevalonate 5-phosphate => Isopentenyl phosphate. trans-Anhydromevalonate 5-phosphate <=> Isopentenyl phosphate + CO2 (R12895, EC 4.1.1.126). Catalysed by flavin prenyltransferase: OY17_04550.
- 1-Hydroxy-2-methyl-2-butenyl 4-diphosphate => Dimethylallyl diphosphate. Dimethylallyl diphosphate + 2 Oxidized ferredoxin + H2O <=> 1-Hydroxy-2-methyl-2-butenyl 4-diphosphate + 2 Reduced ferredoxin + 2 H+ (R08210, EC 1.17.7.4). Catalysed by 4-hydroxy-3-methylbut-2-en-1-yl diphosphate reductase: OY17_14990.
- trans,trans-Farnesyl diphosphate => di-trans,poly-cis-Undecaprenyl diphosphate. trans,trans-Farnesyl diphosphate + 8 Isopentenyl diphosphate <=> di-trans,poly-cis-Undecaprenyl diphosphate + 8 Diphosphate (R06447, EC 2.5.1.31). Catalysed by undecaprenyl diphosphate synthase: OY17_11265.
- trans,trans-Farnesyl diphosphate => all-trans-Heptaprenyl diphosphate. trans,trans-Farnesyl diphosphate + 4 Isopentenyl diphosphate <=> all-trans-Heptaprenyl diphosphate + 4 Diphosphate (R09247, EC 2.5.1.30). Catalysed by heptaprenyl diphosphate synthase component 1: OY17_13740; heptaprenyl diphosphate synthase component 2: OY17_13730.

Modules complete in this genome
- C10-C20 isoprenoid biosynthesis, bacteria (M00364)
- C5 isoprenoid biosynthesis, non-mevalonate pathway (M00096)
